AGORA2 Helicobacter pylori NQ4161: Unassigned
Organism: Helicobacter pylori NQ4161
4 reactions and 3 genes.
Reactions are grouped by the subsystem they have in other AGORA2 strains.

1. Propanoate:CoA ligase (AMP-forming) irreversible
   ATP + H+ + Propionate => Propinol adenylate + Diphosphate  (cytoplasm)
   Genes: WP_001175437.1 or AYS35_RS04090

2. Propinol Adenylate:Coa Ligase (AMP-Forming) Ec:6.2.1.17 Ec:6.2.1.1
   Propinol adenylate + CoA <=> AMP + H+ + Propanoyl-CoA  (cytoplasm)
   Genes: AYS35_RS04090 or WP_001175437.1

3. Isocitrate:NADP+ Oxidoreductase (Decarboxylating) Ec:1.1.1.42
   Isocitrate + NADP+ <=> oxalatosuccinate(3-) + H+ + NADPH  (cytoplasm)
   Genes: AYS35_RS05865

4. Oxalosuccinate:NADP+ Oxidoreductase (Decarboxylating) Ec:1.1.1.42
   oxalatosuccinate(3-) + H+ => 2-Oxoglutarate + CO2  (cytoplasm)
   Genes: AYS35_RS05865